blankName (saracardoso/Metabolic_Models): Transport reactions (part 9 of 21)
Organism: Homo sapiens
4034 reactions and 586 genes.

reaction | equation | compartment | EC | gene rule | PMID
MAR06211 | glutathionyl-leukotriene C4 [cytosol] + HCO3- [cytosol] + prostaglandin I2 [extracellular] => glutathionyl-leukotriene C4 [extracellular] + HCO3- [extracellular] + prostaglandin I2 [cytosol] | several | - | SLCO1B1 | 14579113, 11076396 Closed in the default model.
MAR01309 | prostaglandin I2 [cytosol] => prostaglandin I2 [endoplasmic reticulum] | several | - | - | - Closed in the default model.
MAR10395: Formation of Prostaglandin I2 | prostaglandin I2 => 15-Keto-Prostaglandin F2A | cytosol | - | - | 21962087 Closed in the default model.
MAR06212 | HCO3- [cytosol] + prostaglandin I2 [extracellular] + S-glutathionyl-2-4-dinitrobenzene [cytosol] => HCO3- [extracellular] + prostaglandin I2 [cytosol] + S-glutathionyl-2-4-dinitrobenzene [extracellular] | several | - | SLCO1B1 | 14579113, 11076396 Closed in the default model.
MAR06213 | HCO3- [cytosol] + prostaglandin I2 [extracellular] + S-glutathionyl-ethacrynic acid [cytosol] => HCO3- [extracellular] + prostaglandin I2 [cytosol] + S-glutathionyl-ethacrynic acid [extracellular] | several | - | SLCO1B1 | 14579113, 11076396 Closed in the default model.
MAR08937 | HCO3- [cytosol] + prostaglandin I2 [extracellular] => HCO3- [extracellular] + prostaglandin I2 [cytosol] | several | - | - | - Closed in the default model.
MAR04940 | GSH [cytosol] + Pi [mitochondria] => GSH [mitochondria] + Pi [cytosol] | several | - | SLC25A10 | 15845418, 16600197, 9639574
MAR09014 | GSH [cytosol] => GSH [peroxisome] | several | - | - | -
MAR01035 | GSH [cytosol] <=> GSH [endoplasmic reticulum] | several | - | - | -
MAR02382: Utilized Transport | GSH [cytosol] => GSH [extracellular] | several | 1.8.1.9 | - | 15845416 Closed in the default model.
MAR08632 | bilirubin-monoglucuronoside [extracellular] + HCO3- [cytosol] => bilirubin-monoglucuronoside [cytosol] + HCO3- [extracellular] | several | - | SLCO1B3 or SLCO1B1 | - Closed in the default model.
MAR05443 | ATP [cytosol] + glutathionyl-leukotriene C4 [cytosol] + H2O [cytosol] => ADP [cytosol] + glutathionyl-leukotriene C4 [extracellular] + H+ [cytosol] + Pi [cytosol] | several | - | ABCC5 | -
MAR02390: Resistance-Nodulation-Cell Division (Rnd) Tcdb:2.A.60.1.14 | glutathionyl-leukotriene C4 [cytosol] + HCO3- [cytosol] + Chenodeoxycholate [extracellular] => glutathionyl-leukotriene C4 [extracellular] + HCO3- [extracellular] + Chenodeoxycholate [cytosol] | several | - | SLCO1A2 | 11076394, 11076396, 14579113 Closed in the default model.
MAR02276: ATP-Binding Cassette (ABC) Tcdb:3.A.1.208.2 | ATP [cytosol] + H2O [cytosol] + Chenodeoxycholate [cytosol] => ADP [cytosol] + H+ [cytosol] + Pi [cytosol] + Chenodeoxycholate [extracellular] | several | - | ABCC2 | 14716480, 15209530, 15297262 Closed in the default model.
MAR02384: Glycoside-Pentoside-Hexuronide (Gph):Cation Symporter Tcdb:2.A.28.1.1 | 2 Na+ [extracellular] + Chenodeoxycholate [extracellular] => 2 Na+ [cytosol] + Chenodeoxycholate [cytosol] | several | - | SLC10A1 | 11076396, 11819755, 17404808, 6384004
MAR02277: Facilitated Diffusion | Chenodeoxycholate [cytosol] => Chenodeoxycholate [endoplasmic reticulum] | several | - | - | 15975683 Closed in the default model.
MAR10447: Formation of Sulfochenodeoxycholate | PAPS + Chenodeoxycholate => H+ + PAP + sulfochenodeoxycholate | cytosol | - | SULT2A1 | 19131563, 16949895 Closed in the default model.
MAR02392: Resistance-Nodulation-Cell Division (Rnd) Tcdb:2.A.60.1.14 | HCO3- [cytosol] + S-glutathionyl-2-4-dinitrobenzene [cytosol] + Chenodeoxycholate [extracellular] => HCO3- [extracellular] + S-glutathionyl-2-4-dinitrobenzene [extracellular] + Chenodeoxycholate [cytosol] | several | - | SLCO1A2 | 11076394, 11076396, 14579113 Closed in the default model.
MAR02394: Resistance-Nodulation-Cell Division (Rnd) Tcdb:2.A.60.1.14 | HCO3- [cytosol] + S-glutathionyl-ethacrynic acid [cytosol] + Chenodeoxycholate [extracellular] => HCO3- [extracellular] + S-glutathionyl-ethacrynic acid [extracellular] + Chenodeoxycholate [cytosol] | several | - | SLCO1A2 | 11076394, 11076396, 14579113 Closed in the default model.
MAR08660 | cholate [extracellular] + 2 Na+ [extracellular] => cholate [cytosol] + 2 Na+ [cytosol] | several | - | SLC10A1 or SLC10A2 | - Closed in the default model.
MAR01666 | cholate [mitochondria] => cholate [cytosol] | several | 6.2.1.7 | SLC27A5 or SLC27A2 | 12543708
MAR01679 | 5beta-cholestane-3alpha,7alpha-diol [cytosol] => 5beta-cholestane-3alpha,7alpha-diol [mitochondria] | several | - | - | 12543708 Closed in the default model.
MAR01694 | 3alpha,7alpha-dihydroxy-5beta-cholestanate [cytosol] => 3alpha,7alpha-dihydroxy-5beta-cholestanate [mitochondria] | several | 2.3.1.176, 2.3.1.16 | ACAA1 or HADHB or MYO5B or ACAA2 | 12543708 Closed in the default model.
MAR00221: Lipid, Flip-Flop Intracellular Transport | 3alpha,7alpha-dihydroxy-5beta-cholestanate [mitochondria] => 3alpha,7alpha-dihydroxy-5beta-cholestanate [peroxisome] | several | 4.1.1.34 | - | 12840657 Closed in the default model.
MAR01695 | 3alpha,7alpha-dihydroxy-5beta-cholestanate [cytosol] => 3alpha,7alpha-dihydroxy-5beta-cholestanate [endoplasmic reticulum] | several | - | - | 12543708 Closed in the default model.
MAR01696 | 3alpha,7alpha-dihydroxy-5beta-cholestanate [cytosol] + ATP [cytosol] + H2O [cytosol] => 3alpha,7alpha-dihydroxy-5beta-cholestanate [peroxisome] + ADP [cytosol] + H+ [cytosol] + Pi [cytosol] | several | - | ABCD3 | 17173541 Closed in the default model.
MAR01701 | 25(R)DHCA-CoA [cytosol] <=> 25(R)DHCA-CoA [peroxisome] | several | - | - | 12543708
MAR01702 | 25(R)DHCA-CoA [endoplasmic reticulum] + 2 ATP [endoplasmic reticulum] + 2 H2O [endoplasmic reticulum] => 25(R)DHCA-CoA [peroxisome] + 2 ADP [endoplasmic reticulum] + 2 H+ [endoplasmic reticulum] + 2 Pi [endoplasmic reticulum] | several | - | - | 12543708, 17034878 Closed in the default model.
MAR01717 | chenodeoxycholoyl-CoA [cytosol] <=> chenodeoxycholoyl-CoA [peroxisome] | several | - | - | 10884298, 6469982
MAR01725 | chenodeoxycholoyl-CoA [cytosol] => chenodeoxycholoyl-CoA [endoplasmic reticulum] | several | - | - | 10884298, 6469982 Closed in the default model.
MAR01744 | 5beta-cholestan-3alpha,7alpha,12alpha,24(S)-tetrol [cytosol] => 5beta-cholestan-3alpha,7alpha,12alpha,24(S)-tetrol [mitochondria] | several | - | - | 12543708 Closed in the default model.
MAR01745 | 5beta-cholestan-3alpha,7alpha,24(S)-triol [cytosol] => 5beta-cholestan-3alpha,7alpha,24(S)-triol [mitochondria] | several | - | - | 12543708 Closed in the default model.
MAR01752 | tetraHCA [mitochondria] => tetraHCA [cytosol] | several | - | - | 12543708 Closed in the default model.
MAR01753 | 3,7,24THCA [mitochondria] => 3,7,24THCA [cytosol] | several | - | - | 12543708 Closed in the default model.
MAR01758 | 25(R)TetraHCA-CoA [cytosol] => 25(R)TetraHCA-CoA [peroxisome] | several | - | - | 12543708 Closed in the default model.
MAR01759 | 3,7,24THCA-CoA [cytosol] => 3,7,24THCA-CoA [peroxisome] | several | - | - | 12543708 Closed in the default model.
MAR01764 | 27-hydroxycholesterol [cytosol] => 27-hydroxycholesterol [mitochondria] | several | - | - | - Closed in the default model.
MAR01772 | 5beta-cholestane-3alpha,7alpha,12alpha,26-tetrol [cytosol] => 5beta-cholestane-3alpha,7alpha,12alpha,26-tetrol [mitochondria] | several | - | - | 12543708 Closed in the default model.
MAR01774 | 5beta-cholestane-3alpha,7alpha,26-triol [cytosol] => 5beta-cholestane-3alpha,7alpha,26-triol [mitochondria] | several | - | - | 12543708 Closed in the default model.
MAR01854 | chenodiol [cytosol] => chenodiol [endoplasmic reticulum] | several | - | - | 15975683 Closed in the default model.
MAR01857 | 2 ATP [peroxisome] + 2 H2O [peroxisome] + taurocholate [peroxisome] => 2 ADP [peroxisome] + 2 H+ [peroxisome] + 2 Pi [peroxisome] + taurocholate [extracellular] | several | - | - | 12663868, 14716480, 15209530, 15297262, 1599411, 17416343, 9068608 Closed in the default model.
MAR01855 | Na+ [extracellular] + taurocholate [extracellular] => Na+ [cytosol] + taurocholate [cytosol] | several | - | SLC10A1 | 6469982 Closed in the default model.
MAR01731: Bile Acid Intracellular Transport | taurocholate [extracellular] => taurocholate [cytosol] | several | 6.2.1.5 | - | - Closed in the default model.
MAR09906: Bile Acid Transport by ABCa8 | ATP [cytosol] + H2O [cytosol] + taurocholate [extracellular] => ADP [cytosol] + H+ [cytosol] + Pi [cytosol] + taurocholate [cytosol] | several | - | ABCA8 | -
MAR01861 | 2 ATP [peroxisome] + 2 H2O [peroxisome] + taurochenodeoxycholate [peroxisome] => 2 ADP [peroxisome] + 2 H+ [peroxisome] + 2 Pi [peroxisome] + taurochenodeoxycholate [extracellular] | several | - | - | 15297262, 17416343
MAR01733: Bile Acid Intracellular Transport | taurochenodeoxycholate [extracellular] => taurochenodeoxycholate [cytosol] | several | 4.2.1.17 | - | - Closed in the default model.
MAR04271 | NADH [mitochondria] + NADP+ [mitochondria] + H+ [inner mitochondria] => H+ [mitochondria] + NAD+ [mitochondria] + NADPH [mitochondria] | several | 1.6.1.1, 1.6.1.2 | NNT | 10216162, 12223207
MAR00004 | 1-acylglycerol-chylomicron pool [extracellular] => 1-acylglycerol-chylomicron pool [cytosol] | several | - | - | - Closed in the default model.
MAR00015 | NEFA blood pool in => 0.0048 (10Z)-heptadecenoic acid + 0.0016 (11Z,14Z)-eicosadienoic acid + 0.0016 (11Z,14Z,17Z)-eicosatrienoic acid + 0.0001 (13Z)-eicosenoic acid + 0.0001 (13Z)-octadecenoic acid + 0.0001 (13Z,16Z)-docosadienoic acid + 0.0001 (4Z,7Z,10Z,13Z,16Z)-DPA + 0.0001 (6Z,9Z)-octadecadienoic acid + 0.0001 (6Z,9Z,12Z,15Z,18Z)-TPA + 0.0001 (6Z,9Z,12Z,15Z,18Z,21Z)-THA + 0.0001 (7Z)-octadecenoic acid + 0.0001 (7Z)-tetradecenoic acid + 0.0001 (9E)-tetradecenoic acid + 0.0001 (9Z,12Z,15Z,18Z)-TTA + 0.0001 (9Z,12Z,15Z,18Z,21Z)-TPA + 0.0001 10,13,16,19-docosatetraenoic acid + 0.0001 10,13,16-docosatriynoic acid + 0.0001 12,15,18,21-tetracosatetraenoic acid + 0.0001 13,16,19-docosatrienoic acid + 0.0001 7-palmitoleic acid + 0.0001 8,11-eicosadienoic acid + 0.0001 9-eicosenoic acid + 0.0001 9-heptadecylenic acid + 0.0017 adrenic acid + 0.0137 arachidonate + 0.0007 behenic acid + 0.0005 cerotic acid + 0.0001 cis-cetoleic acid + 0.0002 cis-erucic acid + 0.0001 cis-gondoic acid + 0.0001 cis-vaccenic acid + 0.0046 DHA + 0.0025 dihomo-gamma-linolenate + 0.0019 DPA + 0.0011 eicosanoate + 0.0001 elaidate + 0.002 EPA + 0.0048 gamma-linolenate + 0.0001 henicosanoic acid + 0.0034 lauric acid + 0.0012 lignocerate + 0.071 linoleate + 0.0005 linolenate + 0.0056 margaric acid + 0.0005 mead acid + 0.0283 myristic acid + 0.0003 nervonic acid + 0.0001 nonadecylic acid + 0.3746 oleate + 0.0001 omega-3-arachidonic acid + 0.2949 palmitate + 0.0686 palmitolate + 0.003 pentadecylic acid + 0.0001 physeteric acid + 0.1031 stearate + 0.0001 stearidonic acid + 0.0002 tricosanoic acid + 0.0001 tridecylic acid + 0.0001 ximenic acid | extracellular | - | - | - Closed in the default model.
MAR00240 | (10Z)-heptadecenoic acid [extracellular] => (10Z)-heptadecenoic acid [cytosol] | several | - | SLC27A6 or FABP3 or SLC27A1 or CD36 or SLC27A3 or FABP2 or FABP1 or FABP7 or FABP5 or SLC27A4 or FABP6 or FABP4 or FABP12 or FABP9 | -
MAR00243 | (10Z)-heptadecenoic acid [cytosol] + ATP [cytosol] + H2O [cytosol] => (10Z)-heptadecenoic acid [extracellular] + ADP [cytosol] + H+ [cytosol] + Pi [cytosol] | several | - | ABCA1 | -
MAR00428 | (11Z,14Z)-eicosadienoic acid [extracellular] => (11Z,14Z)-eicosadienoic acid [cytosol] | several | - | SLC27A6 or FABP3 or SLC27A1 or CD36 or SLC27A3 or FABP2 or FABP1 or FABP7 or FABP5 or SLC27A4 or FABP6 or FABP4 or FABP12 or FABP9 | -
MAR00431 | (11Z,14Z)-eicosadienoic acid [cytosol] + ATP [cytosol] + H2O [cytosol] => (11Z,14Z)-eicosadienoic acid [extracellular] + ADP [cytosol] + H+ [cytosol] + Pi [cytosol] | several | - | ABCA1 | -
MAR00380 | (11Z,14Z,17Z)-eicosatrienoic acid [extracellular] => (11Z,14Z,17Z)-eicosatrienoic acid [cytosol] | several | - | SLC27A6 or FABP3 or SLC27A1 or CD36 or SLC27A3 or FABP2 or FABP1 or FABP7 or FABP5 or SLC27A4 or FABP6 or FABP4 or FABP12 or FABP9 | -
MAR00383 | (11Z,14Z,17Z)-eicosatrienoic acid [cytosol] + ATP [cytosol] + H2O [cytosol] => (11Z,14Z,17Z)-eicosatrienoic acid [extracellular] + ADP [cytosol] + H+ [cytosol] + Pi [cytosol] | several | - | ABCA1 | -
MAR00288 | (13Z)-eicosenoic acid [extracellular] => (13Z)-eicosenoic acid [cytosol] | several | - | SLC27A6 or FABP3 or SLC27A1 or CD36 or SLC27A3 or FABP2 or FABP1 or FABP7 or FABP5 or SLC27A4 or FABP6 or FABP4 or FABP12 or FABP9 | -
MAR00291 | (13Z)-eicosenoic acid [cytosol] + ATP [cytosol] + H2O [cytosol] => (13Z)-eicosenoic acid [extracellular] + ADP [cytosol] + H+ [cytosol] + Pi [cytosol] | several | - | ABCA1 | -
MAR00254 | (13Z)-octadecenoic acid [extracellular] => (13Z)-octadecenoic acid [cytosol] | several | - | SLC27A6 or FABP3 or SLC27A1 or CD36 or SLC27A3 or FABP2 or FABP1 or FABP7 or FABP5 or SLC27A4 or FABP6 or FABP4 or FABP12 or FABP9 | -
MAR00257 | (13Z)-octadecenoic acid [cytosol] + ATP [cytosol] + H2O [cytosol] => (13Z)-octadecenoic acid [extracellular] + ADP [cytosol] + H+ [cytosol] + Pi [cytosol] | several | - | ABCA1 | -
MAR00432 | (13Z,16Z)-docosadienoic acid [extracellular] => (13Z,16Z)-docosadienoic acid [cytosol] | several | - | SLC27A6 or FABP3 or SLC27A1 or CD36 or SLC27A3 or FABP2 or FABP1 or FABP7 or FABP5 or SLC27A4 or FABP6 or FABP4 or FABP12 or FABP9 | -
MAR00435 | (13Z,16Z)-docosadienoic acid [cytosol] + ATP [cytosol] + H2O [cytosol] => (13Z,16Z)-docosadienoic acid [extracellular] + ADP [cytosol] + H+ [cytosol] + Pi [cytosol] | several | - | ABCA1 | -
MAR00424 | (4Z,7Z,10Z,13Z,16Z)-DPA [extracellular] => (4Z,7Z,10Z,13Z,16Z)-DPA [cytosol] | several | - | SLC27A6 or FABP3 or SLC27A1 or CD36 or SLC27A3 or FABP2 or FABP1 or FABP7 or FABP5 or SLC27A4 or FABP6 or FABP4 or FABP12 or FABP9 | -
MAR00427 | (4Z,7Z,10Z,13Z,16Z)-DPA [cytosol] + ATP [cytosol] + H2O [cytosol] => (4Z,7Z,10Z,13Z,16Z)-DPA [extracellular] + ADP [cytosol] + H+ [cytosol] + Pi [cytosol] | several | - | ABCA1 | -
MAR00274 | (6Z,9Z)-octadecadienoic acid [extracellular] => (6Z,9Z)-octadecadienoic acid [cytosol] | several | - | SLC27A6 or FABP3 or SLC27A1 or CD36 or SLC27A3 or FABP2 or FABP1 or FABP7 or FABP5 or SLC27A4 or FABP6 or FABP4 or FABP12 or FABP9 | -
MAR00277 | (6Z,9Z)-octadecadienoic acid [cytosol] + ATP [cytosol] + H2O [cytosol] => (6Z,9Z)-octadecadienoic acid [extracellular] + ADP [cytosol] + H+ [cytosol] + Pi [cytosol] | several | - | ABCA1 | -
MAR00420 | (6Z,9Z,12Z,15Z,18Z)-TPA [extracellular] => (6Z,9Z,12Z,15Z,18Z)-TPA [cytosol] | several | - | SLC27A6 or FABP3 or SLC27A1 or CD36 or SLC27A3 or FABP2 or FABP1 or FABP7 or FABP5 or SLC27A4 or FABP6 or FABP4 or FABP12 or FABP9 | -
MAR00423 | (6Z,9Z,12Z,15Z,18Z)-TPA [cytosol] + ATP [cytosol] + H2O [cytosol] => (6Z,9Z,12Z,15Z,18Z)-TPA [extracellular] + ADP [cytosol] + H+ [cytosol] + Pi [cytosol] | several | - | ABCA1 | -
MAR00372 | (6Z,9Z,12Z,15Z,18Z,21Z)-THA [extracellular] => (6Z,9Z,12Z,15Z,18Z,21Z)-THA [cytosol] | several | - | SLC27A6 or FABP3 or SLC27A1 or CD36 or SLC27A3 or FABP2 or FABP1 or FABP7 or FABP5 or SLC27A4 or FABP6 or FABP4 or FABP12 or FABP9 | -
MAR00375 | (6Z,9Z,12Z,15Z,18Z,21Z)-THA [cytosol] + ATP [cytosol] + H2O [cytosol] => (6Z,9Z,12Z,15Z,18Z,21Z)-THA [extracellular] + ADP [cytosol] + H+ [cytosol] + Pi [cytosol] | several | - | ABCA1 | -
MAR00270 | (7Z)-octadecenoic acid [extracellular] => (7Z)-octadecenoic acid [cytosol] | several | - | SLC27A6 or FABP3 or SLC27A1 or CD36 or SLC27A3 or FABP2 or FABP1 or FABP7 or FABP5 or SLC27A4 or FABP6 or FABP4 or FABP12 or FABP9 | -
MAR00273 | (7Z)-octadecenoic acid [cytosol] + ATP [cytosol] + H2O [cytosol] => (7Z)-octadecenoic acid [extracellular] + ADP [cytosol] + H+ [cytosol] + Pi [cytosol] | several | - | ABCA1 | -
MAR00203 | (7Z)-tetradecenoic acid [extracellular] => (7Z)-tetradecenoic acid [cytosol] | several | - | SLC27A6 or FABP3 or SLC27A1 or CD36 or SLC27A3 or FABP2 or FABP1 or FABP7 or FABP5 or SLC27A4 or FABP6 or FABP4 or FABP12 or FABP9 | -
MAR00207 | (7Z)-tetradecenoic acid [cytosol] + ATP [cytosol] + H2O [cytosol] => (7Z)-tetradecenoic acid [extracellular] + ADP [cytosol] + H+ [cytosol] + Pi [cytosol] | several | - | ABCA1 | -
MAR00199 | (9E)-tetradecenoic acid [extracellular] => (9E)-tetradecenoic acid [cytosol] | several | - | SLC27A6 or FABP3 or SLC27A1 or CD36 or SLC27A3 or FABP2 or FABP1 or FABP7 or FABP5 or SLC27A4 or FABP6 or FABP4 or FABP12 or FABP9 | -
MAR00202 | (9E)-tetradecenoic acid [cytosol] + ATP [cytosol] + H2O [cytosol] => (9E)-tetradecenoic acid [extracellular] + ADP [cytosol] + H+ [cytosol] + Pi [cytosol] | several | - | ABCA1 | -
MAR00416 | (9Z,12Z,15Z,18Z)-TTA [extracellular] => (9Z,12Z,15Z,18Z)-TTA [cytosol] | several | - | SLC27A6 or FABP3 or SLC27A1 or CD36 or SLC27A3 or FABP2 or FABP1 or FABP7 or FABP5 or SLC27A4 or FABP6 or FABP4 or FABP12 or FABP9 | -
MAR00419 | (9Z,12Z,15Z,18Z)-TTA [cytosol] + ATP [cytosol] + H2O [cytosol] => (9Z,12Z,15Z,18Z)-TTA [extracellular] + ADP [cytosol] + H+ [cytosol] + Pi [cytosol] | several | - | ABCA1 | -
MAR00368 | (9Z,12Z,15Z,18Z,21Z)-TPA [extracellular] => (9Z,12Z,15Z,18Z,21Z)-TPA [cytosol] | several | - | SLC27A6 or FABP3 or SLC27A1 or CD36 or SLC27A3 or FABP2 or FABP1 or FABP7 or FABP5 or SLC27A4 or FABP6 or FABP4 or FABP12 or FABP9 | -
MAR00371 | (9Z,12Z,15Z,18Z,21Z)-TPA [cytosol] + ATP [cytosol] + H2O [cytosol] => (9Z,12Z,15Z,18Z,21Z)-TPA [extracellular] + ADP [cytosol] + H+ [cytosol] + Pi [cytosol] | several | - | ABCA1 | -
MAR00388 | 10,13,16,19-docosatetraenoic acid [extracellular] => 10,13,16,19-docosatetraenoic acid [cytosol] | several | - | SLC27A6 or FABP3 or SLC27A1 or CD36 or SLC27A3 or FABP2 or FABP1 or FABP7 or FABP5 or SLC27A4 or FABP6 or FABP4 or FABP12 or FABP9 | -
MAR00391 | 10,13,16,19-docosatetraenoic acid [cytosol] + ATP [cytosol] + H2O [cytosol] => 10,13,16,19-docosatetraenoic acid [extracellular] + ADP [cytosol] + H+ [cytosol] + Pi [cytosol] | several | - | ABCA1 | -
MAR00436 | 10,13,16-docosatriynoic acid [extracellular] => 10,13,16-docosatriynoic acid [cytosol] | several | - | SLC27A6 or FABP3 or SLC27A1 or CD36 or SLC27A3 or FABP2 or FABP1 or FABP7 or FABP5 or SLC27A4 or FABP6 or FABP4 or FABP12 or FABP9 | -
MAR00439 | 10,13,16-docosatriynoic acid [cytosol] + ATP [cytosol] + H2O [cytosol] => 10,13,16-docosatriynoic acid [extracellular] + ADP [cytosol] + H+ [cytosol] + Pi [cytosol] | several | - | ABCA1 | -
MAR00392 | 12,15,18,21-tetracosatetraenoic acid [extracellular] => 12,15,18,21-tetracosatetraenoic acid [cytosol] | several | - | SLC27A6 or FABP3 or SLC27A1 or CD36 or SLC27A3 or FABP2 or FABP1 or FABP7 or FABP5 or SLC27A4 or FABP6 or FABP4 or FABP12 or FABP9 | -
MAR00395 | 12,15,18,21-tetracosatetraenoic acid [cytosol] + ATP [cytosol] + H2O [cytosol] => 12,15,18,21-tetracosatetraenoic acid [extracellular] + ADP [cytosol] + H+ [cytosol] + Pi [cytosol] | several | - | ABCA1 | -
MAR00384 | 13,16,19-docosatrienoic acid [extracellular] => 13,16,19-docosatrienoic acid [cytosol] | several | - | SLC27A6 or FABP3 or SLC27A1 or CD36 or SLC27A3 or FABP2 or FABP1 or FABP7 or FABP5 or SLC27A4 or FABP6 or FABP4 or FABP12 or FABP9 | -
MAR00387 | 13,16,19-docosatrienoic acid [cytosol] + ATP [cytosol] + H2O [cytosol] => 13,16,19-docosatrienoic acid [extracellular] + ADP [cytosol] + H+ [cytosol] + Pi [cytosol] | several | - | ABCA1 | -
MAR00232 | 7-palmitoleic acid [extracellular] => 7-palmitoleic acid [cytosol] | several | - | SLC27A6 or FABP3 or SLC27A1 or CD36 or SLC27A3 or FABP2 or FABP1 or FABP7 or FABP5 or SLC27A4 or FABP6 or FABP4 or FABP12 or FABP9 | - Closed in the default model.
MAR00235 | 7-palmitoleic acid [cytosol] + ATP [cytosol] + H2O [cytosol] => 7-palmitoleic acid [extracellular] + ADP [cytosol] + H+ [cytosol] + Pi [cytosol] | several | - | ABCA1 | -
MAR00300 | 8,11-eicosadienoic acid [extracellular] => 8,11-eicosadienoic acid [cytosol] | several | - | SLC27A6 or FABP3 or SLC27A1 or CD36 or SLC27A3 or FABP2 or FABP1 or FABP7 or FABP5 or SLC27A4 or FABP6 or FABP4 or FABP12 or FABP9 | -
MAR00303 | 8,11-eicosadienoic acid [cytosol] + ATP [cytosol] + H2O [cytosol] => 8,11-eicosadienoic acid [extracellular] + ADP [cytosol] + H+ [cytosol] + Pi [cytosol] | several | - | ABCA1 | -
MAR00296 | 9-eicosenoic acid [extracellular] => 9-eicosenoic acid [cytosol] | several | - | SLC27A6 or FABP3 or SLC27A1 or CD36 or SLC27A3 or FABP2 or FABP1 or FABP7 or FABP5 or SLC27A4 or FABP6 or FABP4 or FABP12 or FABP9 | -
MAR00299 | 9-eicosenoic acid [cytosol] + ATP [cytosol] + H2O [cytosol] => 9-eicosenoic acid [extracellular] + ADP [cytosol] + H+ [cytosol] + Pi [cytosol] | several | - | ABCA1 | -
MAR00244 | 9-heptadecylenic acid [extracellular] => 9-heptadecylenic acid [cytosol] | several | - | SLC27A6 or FABP3 or SLC27A1 or CD36 or SLC27A3 or FABP2 or FABP1 or FABP7 or FABP5 or SLC27A4 or FABP6 or FABP4 or FABP12 or FABP9 | -
MAR00247 | 9-heptadecylenic acid [cytosol] + ATP [cytosol] + H2O [cytosol] => 9-heptadecylenic acid [extracellular] + ADP [cytosol] + H+ [cytosol] + Pi [cytosol] | several | - | ABCA1 | -
MAR00412 | adrenic acid [extracellular] => adrenic acid [cytosol] | several | - | SLC27A6 or FABP3 or SLC27A1 or CD36 or SLC27A3 or FABP2 or FABP1 or FABP7 or FABP5 or SLC27A4 or FABP6 or FABP4 or FABP12 or FABP9 | - Closed in the default model.
MAR00415 | adrenic acid [cytosol] + ATP [cytosol] + H2O [cytosol] => ADP [cytosol] + adrenic acid [extracellular] + H+ [cytosol] + Pi [cytosol] | several | - | ABCA1 | -
MAR08944 | adrenic acid [extracellular] + Na+ [extracellular] => adrenic acid [cytosol] + Na+ [cytosol] | several | 6.2.1.- | SLC27A6 or SLC27A1 or SLC27A3 or SLC27A4 | -
MAR00312 | behenic acid [extracellular] => behenic acid [cytosol] | several | - | SLC27A6 or FABP3 or SLC27A1 or CD36 or SLC27A3 or FABP2 or FABP1 or FABP7 or FABP5 or SLC27A4 or FABP6 or FABP4 or FABP12 or FABP9 | -
MAR00317 | ATP [cytosol] + behenic acid [cytosol] + H2O [cytosol] => ADP [cytosol] + behenic acid [extracellular] + H+ [cytosol] + Pi [cytosol] | several | - | ABCA1 | -
MAR00340 | cerotic acid [extracellular] => cerotic acid [cytosol] | several | - | SLC27A6 or FABP3 or SLC27A1 or CD36 or SLC27A3 or FABP2 or FABP1 or FABP7 or FABP5 or SLC27A4 or FABP6 or FABP4 or FABP12 or FABP9 | -
MAR00343 | ATP [cytosol] + cerotic acid [cytosol] + H2O [cytosol] => ADP [cytosol] + cerotic acid [extracellular] + H+ [cytosol] + Pi [cytosol] | several | - | ABCA1 | -
MAR00322 | cis-cetoleic acid [extracellular] => cis-cetoleic acid [cytosol] | several | - | SLC27A6 or FABP3 or SLC27A1 or CD36 or SLC27A3 or FABP2 or FABP1 or FABP7 or FABP5 or SLC27A4 or FABP6 or FABP4 or FABP12 or FABP9 | -
MAR00325 | ATP [cytosol] + cis-cetoleic acid [cytosol] + H2O [cytosol] => ADP [cytosol] + cis-cetoleic acid [extracellular] + H+ [cytosol] + Pi [cytosol] | several | - | ABCA1 | -
MAR00318 | cis-erucic acid [extracellular] => cis-erucic acid [cytosol] | several | - | SLC27A6 or FABP3 or SLC27A1 or CD36 or SLC27A3 or FABP2 or FABP1 or FABP7 or FABP5 or SLC27A4 or FABP6 or FABP4 or FABP12 or FABP9 | -
MAR00321 | ATP [cytosol] + cis-erucic acid [cytosol] + H2O [cytosol] => ADP [cytosol] + cis-erucic acid [extracellular] + H+ [cytosol] + Pi [cytosol] | several | - | ABCA1 | -
MAR00292 | cis-gondoic acid [extracellular] => cis-gondoic acid [cytosol] | several | - | SLC27A6 or FABP3 or SLC27A1 or CD36 or SLC27A3 or FABP2 or FABP1 or FABP7 or FABP5 or SLC27A4 or FABP6 or FABP4 or FABP12 or FABP9 | -
MAR00295 | ATP [cytosol] + cis-gondoic acid [cytosol] + H2O [cytosol] => ADP [cytosol] + cis-gondoic acid [extracellular] + H+ [cytosol] + Pi [cytosol] | several | - | ABCA1 | -
MAR11577: Transport of 11-Cis-Eicosenoate, Active | ATP [cytosol] + cis-gondoic acid [extracellular] + H2O [cytosol] => ADP [cytosol] + cis-gondoic acid [cytosol] + H+ [cytosol] + Pi [cytosol] | several | - | SLC27A5 or SLC27A6 or SLC27A1 or SLC27A2 or SLC27A3 or SLC27A4 | 16868315, 17901542, 16357361, 17495600 Closed in the default model.
MAR00258 | cis-vaccenic acid [extracellular] => cis-vaccenic acid [cytosol] | several | - | SLC27A6 or FABP3 or SLC27A1 or CD36 or SLC27A3 or FABP2 or FABP1 or FABP7 or FABP5 or SLC27A4 or FABP6 or FABP4 or FABP12 or FABP9 | -
MAR00261 | ATP [cytosol] + cis-vaccenic acid [cytosol] + H2O [cytosol] => ADP [cytosol] + cis-vaccenic acid [extracellular] + H+ [cytosol] + Pi [cytosol] | several | - | ABCA1 | -
MAR00376 | DHA [extracellular] => DHA [cytosol] | several | - | SLC27A6 or FABP3 or SLC27A1 or CD36 or SLC27A3 or FABP2 or FABP1 or FABP7 or FABP5 or SLC27A4 or FABP6 or FABP4 or FABP12 or FABP9 | -
MAR00379 | ATP [cytosol] + DHA [cytosol] + H2O [cytosol] => ADP [cytosol] + DHA [extracellular] + H+ [cytosol] + Pi [cytosol] | several | - | ABCA1 | -
MAR08945 | DHA [extracellular] + Na+ [extracellular] => DHA [cytosol] + Na+ [cytosol] | several | 6.2.1.- | SLC27A6 or SLC27A1 or SLC27A3 or SLC27A4 | - Closed in the default model.
MAR00364 | DPA [extracellular] => DPA [cytosol] | several | - | SLC27A6 or FABP3 or SLC27A1 or CD36 or SLC27A3 or FABP2 or FABP1 or FABP7 or FABP5 or SLC27A4 or FABP6 or FABP4 or FABP12 or FABP9 | -
MAR00367 | ATP [cytosol] + DPA [cytosol] + H2O [cytosol] => ADP [cytosol] + DPA [extracellular] + H+ [cytosol] + Pi [cytosol] | several | - | ABCA1 | -
MAR00282 | eicosanoate [extracellular] => eicosanoate [cytosol] | several | - | SLC27A6 or FABP3 or SLC27A1 or CD36 or SLC27A3 or FABP2 or FABP1 or FABP7 or FABP5 or SLC27A4 or FABP6 or FABP4 or FABP12 or FABP9 | - Closed in the default model.
MAR00287 | ATP [cytosol] + eicosanoate [cytosol] + H2O [cytosol] => ADP [cytosol] + eicosanoate [extracellular] + H+ [cytosol] + Pi [cytosol] | several | - | ABCA1 | -
MAR08942 | eicosanoate [extracellular] + Na+ [extracellular] => eicosanoate [cytosol] + Na+ [cytosol] | several | 6.2.1.- | SLC27A6 or SLC27A1 or SLC27A3 or SLC27A4 | - Closed in the default model.
MAR07807: Uptake of Arachidate | ATP [cytosol] + CoA [cytosol] + eicosanoate [extracellular] => AMP [cytosol] + eicosanoyl-CoA [cytosol] + PPi [cytosol] | several | - | - | 10518211, 20086080, 12856180, 26635907 Closed in the default model.
MAR00075: Fatty Acid Intracellular Transport | eicosanoyl-CoA [cytosol] <=> eicosanoyl-CoA [peroxisome] | several | - | - | -
MAR00266 | elaidate [extracellular] => elaidate [cytosol] | several | - | SLC27A6 or FABP3 or SLC27A1 or CD36 or SLC27A3 or FABP2 or FABP1 or FABP7 or FABP5 or SLC27A4 or FABP6 or FABP4 or FABP12 or FABP9 | 12856180, 12883891, 11023036, 1554704, 18021224, 4553030, 793184, 8725559, 8781017, 12739169
MAR00269 | ATP [cytosol] + elaidate [cytosol] + H2O [cytosol] => ADP [cytosol] + elaidate [extracellular] + H+ [cytosol] + Pi [cytosol] | several | - | ABCA1 | 16858612
MAR00360 | EPA [extracellular] => EPA [cytosol] | several | - | SLC27A6 or FABP3 or SLC27A1 or CD36 or SLC27A3 or FABP2 or FABP1 or FABP7 or FABP5 or SLC27A4 or FABP6 or FABP4 or FABP12 or FABP9 | -
MAR00363 | ATP [cytosol] + EPA [cytosol] + H2O [cytosol] => ADP [cytosol] + EPA [extracellular] + H+ [cytosol] + Pi [cytosol] | several | - | ABCA1 | -
MAR02575 | EPA [cytosol] <=> EPA [peroxisome] | several | - | - | -
MAR02564 | EPA [cytosol] <=> EPA [nucleus] | several | - | - | -
MAR02585 | EPA + H+ + NADPH + O2 => (18R)-HEPE + H2O + NADP+ | cytosol | 1.14.99.1 | PTGS2 or PTGS1 | -
MAR11792: Transport (ATP-Dependent) into Extracellular Space | (18R)-HEPE [cytosol] + ATP [cytosol] + H2O [cytosol] => ADP [cytosol] + H+ [cytosol] + Pi [cytosol] + (18R)-HEPE [extracellular] | several | 3.6.3.44 | ABCC1 or ABCC4 | 18353444, 23945567
MAR02569 | EPA [cytosol] <=> EPA [endoplasmic reticulum] | several | - | - | -
MAR00308 | henicosanoic acid [extracellular] => henicosanoic acid [cytosol] | several | - | SLC27A6 or FABP3 or SLC27A1 or CD36 or SLC27A3 or FABP2 or FABP1 or FABP7 or FABP5 or SLC27A4 or FABP6 or FABP4 or FABP12 or FABP9 | -
MAR00311 | ATP [cytosol] + H2O [cytosol] + henicosanoic acid [cytosol] => ADP [cytosol] + H+ [cytosol] + henicosanoic acid [extracellular] + Pi [cytosol] | several | - | ABCA1 | -
MAR00187 | lauric acid [extracellular] => lauric acid [cytosol] | several | - | SLC27A6 or FABP3 or SLC27A1 or CD36 or SLC27A3 or FABP2 or FABP1 or FABP7 or FABP5 or SLC27A4 or FABP6 or FABP4 or FABP12 or FABP9 | 12856180, 12883891, 11023036, 1554704, 18021224, 4553030, 793184, 8725559, 8781017, 12739169 Closed in the default model.
MAR00190 | ATP [cytosol] + H2O [cytosol] + lauric acid [cytosol] => ADP [cytosol] + H+ [cytosol] + lauric acid [extracellular] + Pi [cytosol] | several | - | CA12 or CA2 or CA9 or CA14 or CA6 or CA1 or NAE1 or CA3 or ABCA1 or AP1G1 or CA4 or CA7 or CA5B or CA5A or CA8 or CA13 | 16858612
MAR00330 | lignocerate [extracellular] => lignocerate [cytosol] | several | - | SLC27A6 or FABP3 or SLC27A1 or CD36 or SLC27A3 or FABP2 or FABP1 or FABP7 or FABP5 or SLC27A4 or FABP6 or FABP4 or FABP12 or FABP9 | 12856180, 12883891, 11023036, 1554704, 18021224, 4553030, 793184, 8725559, 8781017, 12739169
MAR00335 | ATP [cytosol] + H2O [cytosol] + lignocerate [cytosol] => ADP [cytosol] + H+ [cytosol] + lignocerate [extracellular] + Pi [cytosol] | several | - | ABCA1 | 16858612
MAR08946 | lignocerate [extracellular] + Na+ [extracellular] => lignocerate [cytosol] + Na+ [cytosol] | several | 6.2.1.- | SLC27A6 or SLC27A1 or SLC27A3 or SLC27A4 | - Closed in the default model.
MAR09894: Lignocerate Transport by FATP | ATP [cytosol] + CoA [cytosol] + lignocerate [extracellular] => AMP [cytosol] + PPi [cytosol] + tetracosanoyl-CoA [cytosol] | several | - | SLC27A1 or SLC27A2 | -
MAR03019 | tetracosanoyl-CoA [cytosol] => tetracosanoyl-CoA [peroxisome] | several | - | ABCD1 | - Closed in the default model.
MAR06596: Transport of Lignocericyl Coenzyme A from Cytosol to Peroxisome. | ATP [cytosol] + H2O [cytosol] + tetracosanoyl-CoA [cytosol] => ADP [cytosol] + H+ [cytosol] + Pi [cytosol] + tetracosanoyl-CoA [peroxisome] | several | - | ABCD1 and ABCD2 | 17039367, 11248239, 18854420
MAR00396 | linoleate [extracellular] => linoleate [cytosol] | several | - | SLC27A6 or FABP3 or SLC27A1 or CD36 or SLC27A3 or FABP2 or FABP1 or FABP7 or FABP5 or SLC27A4 or FABP6 or FABP4 or FABP12 or FABP9 | 12883891, 12856180, 11023036, 1554704, 18021224, 4553030, 793184, 8725559, 8781017, 12739169 Closed in the default model.
MAR00399 | ATP [cytosol] + H2O [cytosol] + linoleate [cytosol] => ADP [cytosol] + H+ [cytosol] + linoleate [extracellular] + Pi [cytosol] | several | - | ABCA1 | 16858612
MAR07152: Uptake of Linoleic Acid | ATP [cytosol] + CoA [cytosol] + linoleate [extracellular] => AMP [cytosol] + linoleoyl-CoA [cytosol] + PPi [cytosol] | several | - | SLC27A4 | 10518211, 20086080, 12856180, 26635907 Closed in the default model.
MAR03013 | ATP [cytosol] + H2O [cytosol] + linoleoyl-CoA [cytosol] => ADP [cytosol] + H+ [cytosol] + linoleoyl-CoA [peroxisome] + Pi [cytosol] | several | - | IDH3G or PDZD4 or ABCD1 or SLC6A8 or PNCK or DUSP9 or SSR4 or SRPK3 or BCAP31 or PLXNB3 or L1CAM | 18619829
MAR02331: Transport Reaction | linoleoyl-CoA [cytosol] => linoleoyl-CoA [endoplasmic reticulum] | several | 2.3.1.15 | - | 17466261 Closed in the default model.
MAR00236 | margaric acid [extracellular] => margaric acid [cytosol] | several | - | SLC27A6 or FABP3 or SLC27A1 or CD36 or SLC27A3 or FABP2 or FABP1 or FABP7 or FABP5 or SLC27A4 or FABP6 or FABP4 or FABP12 or FABP9 | -
MAR00239 | ATP [cytosol] + H2O [cytosol] + margaric acid [cytosol] => ADP [cytosol] + H+ [cytosol] + margaric acid [extracellular] + Pi [cytosol] | several | - | ABCA1 | -
MAR00304 | mead acid [extracellular] => mead acid [cytosol] | several | - | SLC27A6 or FABP3 or SLC27A1 or CD36 or SLC27A3 or FABP2 or FABP1 or FABP7 or FABP5 or SLC27A4 or FABP6 or FABP4 or FABP12 or FABP9 | -
MAR00307 | ATP [cytosol] + H2O [cytosol] + mead acid [cytosol] => ADP [cytosol] + H+ [cytosol] + mead acid [extracellular] + Pi [cytosol] | several | - | ABCA1 | -
MAR00195 | myristic acid [extracellular] => myristic acid [cytosol] | several | - | SLC27A6 or FABP3 or SLC27A1 or CD36 or SLC27A3 or FABP2 or FABP1 or FABP7 or FABP5 or SLC27A4 or FABP6 or FABP4 or FABP12 or FABP9 | 12856180, 12883891, 11023036, 1554704, 18021224, 4553030, 793184, 8725559, 8781017, 12739169
MAR00198 | ATP [cytosol] + H2O [cytosol] + myristic acid [cytosol] => ADP [cytosol] + H+ [cytosol] + myristic acid [extracellular] + Pi [cytosol] | several | - | ABCA1 | 16858612
MAR08996: Uptake of Hexadecanoate | ATP [cytosol] + CoA [cytosol] + myristic acid [extracellular] => AMP [cytosol] + myristoyl-CoA [cytosol] + PPi [cytosol] | several | - | - | 10518211, 20086080, 12856180, 26635907 Closed in the default model.
MAR00017 | SMCFA-blood-pool => 0.125 butyrate + 0.125 decanoic acid + 0.125 heptylic acid + 0.125 hexanoic acid + 0.125 nonanoic acid + 0.125 octanoic acid + 0.125 undecylic acid + 0.125 valeric acid | extracellular | - | - | - Closed in the default model.
MAR00179 | decanoic acid [extracellular] => decanoic acid [cytosol] | several | - | SLC27A6 or FABP3 or SLC27A1 or CD36 or SLC27A3 or FABP2 or FABP1 or FABP7 or FABP5 or SLC27A4 or FABP6 or FABP4 or FABP12 or FABP9 | 12856180, 12883891, 11023036, 1554704, 18021224, 4553030, 793184, 8725559, 8781017, 12739169 Closed in the default model.
MAR02386: ATP-Binding Cassette (ABC) Tcdb:3.A.1.211.1 | ATP [cytosol] + decanoic acid [cytosol] + H2O [cytosol] => ADP [cytosol] + decanoic acid [extracellular] + H+ [cytosol] + Pi [cytosol] | several | 1.3.1.27 | ABCA1 | 16858612
MAR00170 | heptylic acid [extracellular] => heptylic acid [cytosol] | several | - | SLC27A6 or FABP3 or SLC27A1 or CD36 or SLC27A3 or FABP2 or FABP1 or FABP7 or FABP5 or SLC27A4 or FABP6 or FABP4 or FABP12 or FABP9 | - Closed in the default model.
MAR00167 | hexanoic acid [extracellular] <=> hexanoic acid [cytosol] | several | - | SLC27A6 or FABP3 or SLC27A1 or CD36 or SLC27A3 or FABP2 or FABP1 or FABP7 or FABP5 or SLC27A4 or FABP6 or FABP4 or FABP12 or FABP9 | -
MAR00176 | nonanoic acid [extracellular] <=> nonanoic acid [cytosol] | several | - | SLC27A6 or FABP3 or SLC27A1 or CD36 or SLC27A3 or FABP2 or FABP1 or FABP7 or FABP5 or SLC27A4 or FABP6 or FABP4 or FABP12 or FABP9 | -
MAR00173 | octanoic acid [extracellular] <=> octanoic acid [cytosol] | several | - | SLC27A6 or FABP3 or SLC27A1 or CD36 or SLC27A3 or FABP2 or FABP1 or FABP7 or FABP5 or SLC27A4 or FABP6 or FABP4 or FABP12 or FABP9 | -
MAR00183 | undecylic acid [extracellular] => undecylic acid [cytosol] | several | - | SLC27A6 or FABP3 or SLC27A1 or CD36 or SLC27A3 or FABP2 or FABP1 or FABP7 or FABP5 or SLC27A4 or FABP6 or FABP4 or FABP12 or FABP9 | - Closed in the default model.
MAR00164 | valeric acid [extracellular] <=> valeric acid [cytosol] | several | - | SLC27A6 or FABP3 or SLC27A1 or CD36 or SLC27A3 or FABP2 or FABP1 or FABP7 or FABP5 or SLC27A4 or FABP6 or FABP4 or FABP12 or FABP9 | -
MAR00440 | phytanic acid [extracellular] => phytanic acid [cytosol] | several | - | - | -
MAR03478 | phytanic acid [cytosol] => phytanic acid [peroxisome] | several | - | - | - Closed in the default model.
MAR00470 | ATP [cytosol] + bile-PC pool [cytosol] + H2O [cytosol] => ADP [cytosol] + bile-PC pool [extracellular] + H+ [cytosol] + Pi [cytosol] | several | - | ABCB4 | 12663868, 16622704, 17404808 Closed in the default model.
MAR00770 | glucosylceramide pool [cytosol] <=> glucosylceramide pool [extracellular] | several | - | GLTP | -
MAR12055: Endocytosis of Glucosylceramide | ATP [Golgi apparatus] + glucosylceramide pool [extracellular] + H2O [Golgi apparatus] => ADP [Golgi apparatus] + glucosylceramide pool [Golgi apparatus] + H+ [Golgi apparatus] + Pi [Golgi apparatus] | several | - | - | - Closed in the default model.
MAR08146 | glucosylceramide pool [cytosol] <=> glucosylceramide pool [Golgi apparatus] | several | - | CERT1 | -
MAR12054: Vesicle Transport of Glucosylceramide from Golgi to Extracellular | glucosylceramide pool [Golgi apparatus] => glucosylceramide pool [extracellular] | several | - | - | -
MAR12056: Endocytosis of Glucosylceramide | ATP [lysosome] + glucosylceramide pool [extracellular] + H2O [lysosome] => ADP [lysosome] + glucosylceramide pool [lysosome] + H+ [lysosome] + Pi [lysosome] | several | - | - | - Closed in the default model.
MAR00769 | glucosylceramide pool [cytosol] <=> glucosylceramide pool [lysosome] | several | - | - | -
MAR00782 | sphingosine-1-phosphate [cytosol] <=> sphingosine-1-phosphate [extracellular] | several | - | - | -
MAR03858 | D-lactate [extracellular] + H+ [extracellular] => D-lactate [cytosol] + H+ [cytosol] | several | - | SLC16A8 or SLC16A6 or SLC16A7 or SLC16A3 or SLC16A1 or SLC16A4 or SLC16A5 | -
MAR08513 | D-lactate [cytosol] + H+ [cytosol] <=> D-lactate [mitochondria] + H+ [mitochondria] | several | - | SLC16A1 | -